# Metabolic pathways - Streptomyces davaonensis (part 6 of 9)
KEGG pathway sdv01100
Organism: Streptomyces davaonensis (Prokaryotes > Bacteria > Actinomycetota > Streptomyces)
Genes are placed on KEGG's reference pathway by orthology. The organism may not use every step.

## Further reactions
D-Galactonate <=> 2-Dehydro-3-deoxy-D-galactonate. D-Galactonate <=> 2-Dehydro-3-deoxy-D-galactonate + H2O (R03033, EC 4.2.1.6). Catalysed by galactonate dehydratase: BN159_5948.
Phosphoenolpyruvate <=> 3-Phosphonopyruvate (R00661, EC 5.4.2.9). Catalysed by phosphoenolpyruvate phosphomutase: pphA (BN159_4099).
Thiamin monophosphate <=> Thiamine. Thiamin monophosphate + H2O <=> Thiamine + Orthophosphate (R02135, EC 3.1.3.100). Catalysed by ribosome biogenesis GTPase / thiamine phosphate phosphatase: rsgA (BN159_2170), BN159_3171.
2-trans,6-trans-Farnesal <=> Farnesoic acid. 2-trans,6-trans-Farnesal + NAD+ + H2O <=> Farnesoic acid + NADH + H+ (R08146, EC 1.2.1.3). Catalysed by aldehyde dehydrogenase (NAD+): dhaS (BN159_3486), yfmT (BN159_4075), BN159_6072, BN159_6862.
Maleic acid <=> Fumarate (R01087, EC 5.2.1.1). Catalysed by maleate isomerase: BN159_5448.
L-Threonine <=> 2-Oxobutanoate. L-Threonine <=> 2-Oxobutanoate + Ammonia (R00996, EC 4.3.1.19). Catalysed by threonine dehydratase: BN159_3444.
(Gal)1 (GlcNAc)2 (S)1 <=> (Gal)1 (GlcNAc)1 (S)1. G13074 + H2O <=> G01391 + N-Acetyl-D-glucosamine (R07809, EC 3.2.1.52). Catalysed by hexosaminidase: BN159_0487, BN159_2564, BN159_3542, nahA (BN159_5344), BN159_5484.
(Gal)1 (GlcNAc)2 (S)2 <=> (Gal)1 (GlcNAc)1 (S)1. G13073 + H2O <=> G01391 + N-Acetyl-D-glucosamine 6-sulfate (R07810, EC 3.2.1.52). Catalysed by hexosaminidase: BN159_0487, BN159_2564, BN159_3542, nahA, BN159_5484.
L-Cystathionine <=> L-Cysteine. L-Cystathionine + H2O <=> L-Cysteine + Ammonia + 2-Oxobutanoate (R01001, EC 4.4.1.1). Catalysed by cystathionine gamma-lyase: cysA1 (BN159_4567).
N-Acetyl-D-mannosamine 6-phosphate <=> N-Acetylneuraminate 9-phosphate. N-Acetylneuraminate 9-phosphate + Orthophosphate <=> N-Acetyl-D-mannosamine 6-phosphate + Phosphoenolpyruvate + H2O (R04435, EC 2.5.1.56). Catalysed by N-acetylneuraminate synthase: BN159_3517.
Very-long-chain acyl-CoA <=> Very-long-chain alpha-carboxyacyl-CoA. ATP + Very-long-chain acyl-CoA + HCO3- <=> ADP + Orthophosphate + Very-long-chain alpha-carboxyacyl-CoA (R13256, EC 6.4.1.-). Catalysed by acetyl-CoA/propionyl-CoA/long-chain acyl-CoA carboxylase, biotin carboxylase, biotin carboxyl carrier protein: accA1, bccA; propionyl-CoA/long-chain acyl-CoA carboxylase carboxyl transferase subunit: pccB7; acyl-CoA carboxylase epsilon subunit: BN159_3472.
(2R)-3-Sulfolactate <=> 3-Sulfopyruvate. (2R)-3-Sulfolactate + NAD+ <=> 3-Sulfopyruvate + NADH + H+ (R07136, EC 1.1.1.37). Catalysed by malate dehydrogenase: mdh.
3-Sulfopyruvate <=> Sulfoacetaldehyde. 3-Sulfopyruvate <=> Sulfoacetaldehyde + CO2 (R05774, EC 4.1.1.79). Catalysed by sulfopyruvate decarboxylase subunit alpha: BN159_4096; sulfopyruvate decarboxylase subunit beta: BN159_4097.
3-Oxopropanoate <=> Acetyl-CoA. 3-Oxopropanoate + CoA + NAD+ <=> Acetyl-CoA + CO2 + NADH + H+ (R00705, EC 1.2.1.18, 1.2.1.27). Catalysed by malonate-semialdehyde dehydrogenase (acetylating) / methylmalonate-semialdehyde dehydrogenase: iolA2 (BN159_5565).
3-Oxopropanoate <=> Acetyl-CoA. 3-Oxopropanoate + CoA + NADP+ <=> Acetyl-CoA + CO2 + NADPH + H+ (R00706, EC 1.2.1.18). Catalysed by malonate-semialdehyde dehydrogenase (acetylating) / methylmalonate-semialdehyde dehydrogenase: iolA2.
5-Carboxymethyl-2-hydroxymuconate <=> 5-Carboxy-2-oxohept-3-enedioate (R04379, EC 5.3.3.10). Catalysed by 5-carboxymethyl-2-hydroxymuconate isomerase: BN159_6203.
Acetoacetate <=> (R)-3-Hydroxybutanoate. (R)-3-Hydroxybutanoate + NAD+ <=> Acetoacetate + NADH + H+ (R01361, EC 1.1.1.30). Catalysed by 3-hydroxybutyrate dehydrogenase: bdhA (BN159_7925).
3-Aminopropanal <=> beta-Alanine. 3-Aminopropanal + NAD+ + H2O <=> beta-Alanine + NADH + H+ (R00904, EC 1.2.1.3). Catalysed by aldehyde dehydrogenase (NAD+): dhaS, yfmT, BN159_6072, BN159_6862.
L-Aspartate <=> (2S)-2-Nitrobutanedioate. L-Aspartate + 3 NADPH + 3 H+ + 3 Oxygen <=> (2S)-2-Nitrobutanedioate + 3 NADP+ + 4 H2O (R12907, EC 1.14.13.248). Catalysed by L-aspartate N-monooxygenase (nitrosuccinate-forming): BN159_4422, BN159_6016, BN159_7957.
(2S)-2-Nitrobutanedioate <=> Nitrite. (2S)-2-Nitrobutanedioate <=> Fumarate + Nitrite (R12947, EC 4.3.99.5). Catalysed by nitrosuccinate lyase: BN159_4421, pcaB3 (BN159_7958).
8-Amino-7-(carboxyamino)nonanoate <=> Dethiobiotin. 8-Amino-7-(carboxyamino)nonanoate + ATP <=> Dethiobiotin + ADP + Orthophosphate (R12934, EC 6.3.3.3). Catalysed by dethiobiotin synthetase: bioD.
UDP-N-acetyl-alpha-D-glucosamine <=> UDP-N-acetyl-2-amino-2-deoxy-D-glucuronate. UDP-N-acetyl-alpha-D-glucosamine + 2 NAD+ + H2O <=> UDP-N-acetyl-2-amino-2-deoxy-D-glucuronate + 2 NADH + 2 H+ (R00421, EC 1.1.1.136). Catalysed by UDP-N-acetyl-D-glucosamine dehydrogenase: BN159_3647, BN159_3691.
Decaprenol phosphate + UDP-N-acetyl-D-glucosamine <=> GlcNAc-pyrophosphoryldecaprenol. UDP-N-acetyl-D-glucosamine + Decaprenol phosphate <=> UMP + GlcNAc-pyrophosphoryldecaprenol (R12075, EC 2.7.8.35). Catalysed by UDP-GlcNAc:undecaprenyl-phosphate/decaprenyl-phosphate GlcNAc-1-phosphate transferase: BN159_3046, BN159_4255.
1D-myo-Inositol 3-phosphate <=> myo-Inositol. 1D-myo-Inositol 3-phosphate + H2O <=> myo-Inositol + Orthophosphate (R01187, EC 3.1.3.25). Catalysed by myo-inositol-1(or 4)-monophosphatase: suhB2 (BN159_0361), BN159_2595.
N4-Acetylaminobutanal <=> 4-Acetamidobutanoate. N4-Acetylaminobutanal + NAD+ + H2O <=> 4-Acetamidobutanoate + NADH + H+ (R05050, EC 1.2.1.3). Catalysed by aldehyde dehydrogenase (NAD+): dhaS, yfmT, BN159_6072, BN159_6862.
gamma-Glutamyl-gamma-aminobutyraldehyde <=> 4-(L-gamma-Glutamylamino)butanoate. gamma-Glutamyl-gamma-aminobutyraldehyde + NAD+ + H2O <=> 4-(L-gamma-Glutamylamino)butanoate + NADH + H+ (R07417, EC 1.2.1.99). Catalysed by 4-(gamma-glutamylamino)butanal dehydrogenase: puuC (BN159_0468).
gamma-Glutamyl-gamma-aminobutyraldehyde <=> 4-(L-gamma-Glutamylamino)butanoate. gamma-Glutamyl-gamma-aminobutyraldehyde + NADP+ + H2O <=> 4-(L-gamma-Glutamylamino)butanoate + NADPH + H+ (R07418, EC 1.2.1.99). Catalysed by 4-(gamma-glutamylamino)butanal dehydrogenase: puuC.
L-Tyrosine <=> 3,4-Dihydroxy-L-phenylalanine. L-Tyrosine + Oxygen <=> 3,4-Dihydroxy-L-phenylalanine + H2O (R00731, EC 1.14.18.1). Catalysed by tyrosinase: melC2 (BN159_5596), BN159_7561, melC2 (BN159_8269).
L-Arginine <=> Guanidinoacetate. L-Arginine + Glycine <=> L-Ornithine + Guanidinoacetate (R00565, EC 2.1.4.1). Catalysed by glycine amidinotransferase: gatm (BN159_6038).
2-Oxo-2,3-dihydrofuran-5-acetate <=> 3-Oxoadipate. 2-Oxo-2,3-dihydrofuran-5-acetate + H2O <=> 3-Oxoadipate (R02991, EC 3.1.1.24). Catalysed by 3-oxoadipate enol-lactonase: BN159_0789, BN159_4433; 3-oxoadipate enol-lactonase / 4-carboxymuconolactone decarboxylase: BN159_1725, BN159_2030.
1-Acyl-sn-glycerol 3-phosphate <=> Phosphatidate. Phosphatidate + CoA <=> 1-Acyl-sn-glycerol 3-phosphate + Acyl-CoA (R02241, EC 2.3.1.51). Catalysed by 1-acyl-sn-glycerol-3-phosphate acyltransferase: plsC3 (BN159_6314), BN159_6789, BN159_7017, BN159_7357.
1,2-Diacyl-sn-glycerol <=> Triacylglycerol. Triacylglycerol + CoA <=> 1,2-Diacyl-sn-glycerol + Acyl-CoA (R02251, EC 2.3.1.20). Catalysed by wax synthase / diacylglycerol O-acyltransferase: BN159_1471.
2-Hydroxy-5-methyl-1-naphthoate <=> 2,7-Dihydroxy-5-methyl-1-naphthoate. 2-Hydroxy-5-methyl-1-naphthoate + 2 Reduced ferredoxin + 2 H+ + Oxygen <=> 2,7-Dihydroxy-5-methyl-1-naphthoate + 2 Oxidized ferredoxin + H2O (R10796, EC 1.14.15.31). Catalysed by 2-hydroxy-5-methyl-1-naphthoate 7-hydroxylase: BN159_0797, BN159_1304.
Monodechloroaminopyrrolnitrin <=> Aminopyrrolnitrin. Monodechloroaminopyrrolnitrin + FADH2 + Cl- + Oxygen + H+ <=> Aminopyrrolnitrin + FAD + 2 H2O (R11106, EC 1.14.19.-). Catalysed by tetracycline 7-halogenase / FADH2 O2-dependent halogenase: BN159_0503, BN159_0504, BN159_2478, BN159_2479, BN159_2480, BN159_2482, halB, BN159_2484.
cis-4-Hydroxy-D-proline <=> 1-Pyrroline-4-hydroxy-2-carboxylate. cis-4-Hydroxy-D-proline + Acceptor <=> 1-Pyrroline-4-hydroxy-2-carboxylate + Reduced acceptor (R11428, EC 1.5.99.-). Catalysed by D-hydroxyproline dehydrogenase subunit beta: BN159_1765; D-hydroxyproline dehydrogenase subunit alpha: BN159_1763.
1-Pyrroline-4-hydroxy-2-carboxylate <=> 2,5-Dioxopentanoate. 1-Pyrroline-4-hydroxy-2-carboxylate + H2O <=> 2,5-Dioxopentanoate + Ammonia (R02280, EC 3.5.4.22). Catalysed by 1-pyrroline-4-hydroxy-2-carboxylate deaminase: BN159_1762.
2,5-Dioxopentanoate <=> 2-Oxoglutarate. 2,5-Dioxopentanoate + NADP+ + H2O <=> 2-Oxoglutarate + NADPH + H+ (R00264, EC 1.2.1.3). Catalysed by aldehyde dehydrogenase (NAD+): dhaS, yfmT, BN159_6072, BN159_6862.
L-Lysine <=> N6-Hydroxy-L-lysine. L-Lysine + Oxygen + NADPH + H+ <=> N6-Hydroxy-L-lysine + NADP+ + H2O (R00448, EC 1.14.13.59). Catalysed by lysine N6-hydroxylase: alcA (BN159_5487), BN159_6449.
Prephenate <=> 3-(4-Hydroxyphenyl)pyruvate. Prephenate + NAD+ <=> 3-(4-Hydroxyphenyl)pyruvate + CO2 + NADH + H+ (R01728, EC 1.3.1.12). Catalysed by prephenate dehydrogenase: BN159_6787.
Pectin <=> Pectate. Pectin + n H2O <=> n Methanol + Pectate (R02362, EC 3.1.1.11). Catalysed by pectinesterase: BN159_6623, BN159_6624.
L-Arogenate <=> L-Phenylalanine. L-Arogenate <=> L-Phenylalanine + H2O + CO2 (R00691, EC 4.2.1.51). Catalysed by prephenate dehydratase: pheA.
N-Acetyl-D-mannosamine <=> N-Acetylneuraminate. N-Acetylneuraminate + Orthophosphate <=> N-Acetyl-D-mannosamine + Phosphoenolpyruvate + H2O (R01804, EC 2.5.1.56). Catalysed by N-acetylneuraminate synthase: BN159_3517.
L-Glutamate 5-semialdehyde <=> L-Glutamate. L-Glutamate 5-semialdehyde + NADP+ + H2O <=> L-Glutamate + NADPH + H+ (R13148, EC 1.2.1.88). Catalysed by 1-pyrroline-5-carboxylate dehydrogenase: prnC (BN159_2882).
O-Acetyl-L-serine + Hydrogen sulfide <=> L-Cysteine. O-Acetyl-L-serine + Hydrogen sulfide <=> L-Cysteine + Acetate (R00897, EC 2.5.1.47). Catalysed by cysteine synthase: BN159_5865, BN159_7909, BN159_7971.
UDP-N-acetyl-alpha-D-glucosamine <=> UDP-N-acetyl-D-mannosamine (R00420, EC 5.1.3.14). Catalysed by UDP-N-acetylglucosamine 2-epimerase (non-hydrolysing): mnaA (BN159_6421).
Hexadecanoic acid <=> Palmitoyl-CoA. ATP + Hexadecanoic acid + CoA <=> AMP + Palmitoyl-CoA + Diphosphate (R01280, EC 6.2.1.3). Catalysed by long-chain-fatty-acid---CoA ligase: lcfB (BN159_1255), fadD15 (BN159_1879), fadD15 (BN159_3887), fadD15 (BN159_5572), BN159_5734, fadD15 (BN159_6303), BN159_6879, BN159_8165, BN159_8317.
Ubiquinone + NADH + H+ => Ubiquinol + NAD+. Ubiquinone + NADH + H+ + 4 H+ <=> Ubiquinol + NAD+ + 4 H+ (R11945, EC 7.1.1.2). Catalysed by NADH-quinone oxidoreductase subunit A: nuoA2 (BN159_3774), BN159_3816; NADH-quinone oxidoreductase subunit B: nuoB2 (BN159_3773), nuoB1 (BN159_3815); NADH-quinone oxidoreductase subunit C: nuoC (BN159_3814); NADH-quinone oxidoreductase subunit D: nuoD2 (BN159_3813), nuoD2 (BN159_4047); NADH-quinone oxidoreductase subunit E: nuoE (BN159_3812); NADH-quinone oxidoreductase subunit F: BN159_1873, nuoF (BN159_3811); NADH-quinone oxidoreductase subunit G: nuoG (BN159_3810); NADH-quinone oxidoreductase subunit H: BN159_3772, nuoH (BN159_3809); NADH-quinone oxidoreductase subunit I: nuoI2 (BN159_3771), nuoI1 (BN159_3808); NADH-quinone oxidoreductase subunit J: nuoJ2 (BN159_3770), BN159_3807; NADH-quinone oxidoreductase subunit K: nuoK2 (BN159_3769), BN159_3806; NADH-quinone oxidoreductase subunit L: BN159_3768, nuoL (BN159_3805); NADH-quinone oxidoreductase subunit M: BN159_3767, nuoM (BN159_3804); NADH-quinone oxidoreductase subunit N: nuoN2 (BN159_3766), nuoN3 (BN159_3803).
D-Ribose 5-phosphate <=> 5-Phospho-alpha-D-ribose 1-diphosphate. ATP + D-Ribose 5-phosphate <=> AMP + 5-Phospho-alpha-D-ribose 1-diphosphate (R01049, EC 2.7.6.1). Catalysed by ribose-phosphate pyrophosphokinase: BN159_1097, prs (BN159_5153).
ADP + Orthophosphate <=> ATP + H2O. ATP + H2O <=> ADP + Orthophosphate (R00086, EC 3.6.1.15). Catalysed by nucleoside-triphosphatase: BN159_7489.
D-Ribose 5-phosphate + D-Glyceraldehyde 3-phosphate + L-Glutamine <=> Pyridoxal phosphate. D-Ribose 5-phosphate + D-Glyceraldehyde 3-phosphate + L-Glutamine <=> Pyridoxal phosphate + L-Glutamate + 3 H2O + Orthophosphate (R10089, EC 4.3.3.6). Catalysed by pyridoxal 5'-phosphate synthase pdxS subunit: pdxS (BN159_7066); pyridoxal 5'-phosphate synthase pdxT subunit: pdxT (BN159_7067).
2-Oxoadipate <=> Glutaryl-CoA. 2-Oxoadipate + CoA + NAD+ <=> Glutaryl-CoA + CO2 + NADH + H+ (R01933, EC 1.2.1.-). Catalysed by dihydrolipoyl dehydrogenase: lpd, BN159_6251.
3-Dehydroshikimate <=> 3,4-Dihydroxybenzoate. 3-Dehydroshikimate <=> 3,4-Dihydroxybenzoate + H2O (R01627, EC 4.2.1.118). Catalysed by 3-dehydroshikimate dehydratase: BN159_1814.
Malonyl-[acyl-carrier protein] + Hexadecanoyl-[acp] <=> 3-Oxostearoyl-[acp]. Hexadecanoyl-[acp] + Malonyl-[acyl-carrier protein] <=> 3-Oxostearoyl-[acp] + Acyl-carrier protein + CO2 (R07762, EC 2.3.1.179). Catalysed by 3-oxoacyl-[acyl-carrier-protein] synthase II: BN159_3065, fabF1, fabF3, BN159_8030.
3-Oxostearoyl-[acp] <=> (3R)-3-Hydroxyoctadecanoyl-[acyl-carrier protein]. 3-Oxostearoyl-[acp] + NADPH + H+ <=> (3R)-3-Hydroxyoctadecanoyl-[acyl-carrier protein] + NADP+ (R07763, EC 1.1.1.100). Catalysed by 3-oxoacyl-[acyl-carrier protein] reductase: fabG1, BN159_1659, BN159_2065, BN159_2512, BN159_2689, yjgI1, BN159_6431, BN159_6694, fabG3, BN159_7256, yjgI3.
Retinol <=> Retinal. Retinol + NAD+ <=> Retinal + NADH + H+ (R02124, EC 1.1.1.1). Catalysed by S-(hydroxymethyl)glutathione dehydrogenase / alcohol dehydrogenase: BN159_6094, BN159_6863; alcohol dehydrogenase, propanol-preferring: BN159_8127, adhA (BN159_8266).
CoA <=> Acyl-carrier protein. CoA + Apo-[acyl-carrier protein] <=> Adenosine 3',5'-bisphosphate + Acyl-carrier protein (R01625, EC 2.7.8.7, 2.7.8.-). Catalysed by holo-[acyl-carrier protein] synthase: BN159_3678; enterobactin synthetase component D / holo-[acyl-carrier protein] synthase: BN159_4423; 4'-phosphopantetheinyl transferase: BN159_1360, pyr30 (BN159_2493), BN159_7991.
Pantetheine 4'-phosphate <=> Dephospho-CoA. Dephospho-CoA + H2O <=> Pantetheine 4'-phosphate + AMP (R03036, EC 3.6.1.9). Catalysed by nucleoside triphosphate diphosphatase: BN159_5181.
Hexadecanoyl-[acp] <=> Hexadecenoyl-[acyl-carrier protein]. Hexadecanoyl-[acp] + 2 Reduced ferredoxin + Oxygen + 2 H+ <=> Hexadecenoyl-[acyl-carrier protein] + 2 Oxidized ferredoxin + 2 H2O (R08161, EC 1.14.19.2). Catalysed by acyl-[acyl-carrier protein] desaturase: desA1 (BN159_1702), BN159_7997.
Acetoacetyl-CoA <=> Acetoacetate. Succinyl-CoA + Acetoacetate <=> Succinate + Acetoacetyl-CoA (R00410, EC 2.8.3.5). Catalysed by 3-oxoacid CoA-transferase subunit A: scoA (BN159_1719); 3-oxoacid CoA-transferase subunit B: scoB (BN159_1720).
Acetoacetyl-CoA <=> Acetoacetate. ATP + Acetoacetate + CoA <=> AMP + Diphosphate + Acetoacetyl-CoA (R01357, EC 6.2.1.16). Catalysed by acetoacetyl-CoA synthetase: BN159_0130, acsA1 (BN159_7201).
Acetoacetyl-CoA <=> (S)-3-Hydroxybutanoyl-CoA. (S)-3-Hydroxybutanoyl-CoA + NADP+ <=> Acetoacetyl-CoA + NADPH + H+ (R01976, EC 1.1.1.157). Catalysed by 3-hydroxybutyryl-CoA dehydrogenase: fadB2, BN159_1950, hbd, paaH.
(S)-3-Hydroxybutanoyl-CoA <=> (R)-3-Hydroxybutanoyl-CoA (R03276, EC 5.1.2.3). Catalysed by 3-hydroxyacyl-CoA dehydrogenase / enoyl-CoA hydratase / 3-hydroxybutyryl-CoA epimerase: BN159_1689.
Butanoyl-CoA <=> Crotonoyl-CoA. Butanoyl-CoA + NADP+ <=> Crotonoyl-CoA + NADPH + H+ (R09738, EC 1.3.1.86). Catalysed by crotonyl-CoA reductase: BN159_0687, BN159_1952.
3-Oxopropanoate <=> beta-Alanine. beta-Alanine + 2-Oxoglutarate <=> 3-Oxopropanoate + L-Glutamate (R00908, EC 2.6.1.19, 2.6.1.55). Catalysed by 4-aminobutyrate aminotransferase: BN159_1996; 4-aminobutyrate aminotransferase / (S)-3-amino-2-methylpropionate transaminase / 5-aminovalerate transaminase: gabT; taurine---2-oxoglutarate transaminase: BN159_4187.
Propanoyl-CoA <=> Propanoyl phosphate. Propanoyl-CoA + Orthophosphate <=> Propanoyl phosphate + CoA (R00921, EC 2.3.1.8). Catalysed by phosphate acetyltransferase: pta.
Methylmalonate <=> (R)-Methylmalonyl-CoA. Methylmalonate + CoA + ATP <=> (R)-Methylmalonyl-CoA + AMP + Diphosphate (R03383, EC 6.2.1.-). Catalysed by malonyl-CoA/methylmalonyl-CoA synthetase: BN159_5888.
Propanoyl-CoA <=> 2-Methylacetoacetyl-CoA. Propanoyl-CoA + Acetyl-CoA <=> CoA + 2-Methylacetoacetyl-CoA (R00927, EC 2.3.1.16). Catalysed by acetyl-CoA acyltransferase: phaA, pcaF3, paaJ3, fadA3.
Propanoyl-CoA <=> Enzyme N6-(S-propyldihydrolipoyl)lysine. Propanoyl-CoA + Enzyme N6-(dihydrolipoyl)lysine <=> CoA + Enzyme N6-(S-propyldihydrolipoyl)lysine (R10998, EC 2.3.1.168). Catalysed by 2-oxoisovalerate dehydrogenase E2 component (dihydrolipoyl transacylase): pdhC, BN159_4406.
2-Chloro-3-oxoadipate <=> 2,5-Dichloro-4-oxohex-2-enedioate. 2,5-Dichloro-4-oxohex-2-enedioate + 2 NADH + 2 H+ <=> 2-Chloro-3-oxoadipate + Hydrochloric acid + 2 NAD+ (R06848, EC 1.3.1.32). Catalysed by maleylacetate reductase: tfdF (BN159_1527).
2,5-Dichloro-4-oxohex-2-enedioate <=> 2,5-Dichloro-carboxymethylenebut-2-en-4-olide. 2,5-Dichloro-carboxymethylenebut-2-en-4-olide + H2O <=> 2,5-Dichloro-4-oxohex-2-enedioate (R06835, EC 3.1.1.45). Catalysed by carboxymethylenebutenolidase: BN159_0801, BN159_4617.
Fumarate <=> L-Aspartate. L-Aspartate <=> Fumarate + Ammonia (R00490, EC 4.3.1.1). Catalysed by aspartate ammonia-lyase: aspA (BN159_8056).
L-Glutamate <=> L-Glutamine. L-Glutamine + H2O <=> L-Glutamate + Ammonia (R00256, EC 3.5.1.2, 6.3.5.5). Catalysed by glutaminase: glsA (BN159_8057); carbamoyl-phosphate synthase large subunit: carB; carbamoyl-phosphate synthase small subunit: carA; phosphoribosylformylglycinamidine synthase subunit PurQ / glutaminase: purQ.
L-Glutamate <=> D-Glutamate (R00260, EC 5.1.1.3). Catalysed by glutamate racemase: BN159_7920.
2-Oxoglutarate <=> L-Glutamate. 2 L-Glutamate + NADP+ <=> L-Glutamine + 2-Oxoglutarate + NADPH + H+ (R00114, EC 1.4.1.13). Catalysed by glutamate synthase (NADPH) large chain: gltB1; glutamate synthase (NADPH) small chain: gltB3, BN159_6499.
L-Glutamate <=> (S)-1-Pyrroline-5-carboxylate. (S)-1-Pyrroline-5-carboxylate + NAD+ + 2 H2O <=> L-Glutamate + NADH + H+ (R00707, EC 1.2.1.88). Catalysed by 1-pyrroline-5-carboxylate dehydrogenase: prnC.
2-Oxoglutarate <=> L-Glutamate. L-Glutamate + NAD+ + H2O <=> 2-Oxoglutarate + Ammonia + NADH + H+ (R00243, EC 1.4.1.2, 1.4.1.3). Catalysed by glutamate dehydrogenase (NAD(P)+): BN159_1585; glutamate dehydrogenase: gdhB (BN159_5293).
Glycine + 2-Oxoglutarate <=> Glyoxylate + L-Glutamate. Glycine + H2O + Oxygen <=> Glyoxylate + Ammonia + Hydrogen peroxide (R00366, EC 1.4.3.3). Catalysed by D-amino-acid oxidase: aao (BN159_1680).
Glyoxylate <=> 2-Hydroxy-3-oxopropanoate. 2 Glyoxylate <=> 2-Hydroxy-3-oxopropanoate + CO2 (R00013, EC 4.1.1.47). Catalysed by tartronate-semialdehyde synthase: gcl (BN159_2107).
(4R)-4-Hydroxy-2-oxoglutarate <=> L-erythro-4-Hydroxyglutamate. L-erythro-4-Hydroxyglutamate + 2-Oxoglutarate <=> (4R)-4-Hydroxy-2-oxoglutarate + L-Glutamate (R05052, EC 2.6.1.1). Catalysed by aspartate aminotransferase: aspC3, BN159_5869.
L-erythro-4-Hydroxyglutamate <=> L-1-Pyrroline-3-hydroxy-5-carboxylate. L-1-Pyrroline-3-hydroxy-5-carboxylate + NAD+ + 2 H2O <=> L-erythro-4-Hydroxyglutamate + NADH + H+ (R04444, EC 1.2.1.88). Catalysed by 1-pyrroline-5-carboxylate dehydrogenase: prnC.
L-erythro-4-Hydroxyglutamate <=> L-1-Pyrroline-3-hydroxy-5-carboxylate. L-1-Pyrroline-3-hydroxy-5-carboxylate + NADP+ + 2 H2O <=> L-erythro-4-Hydroxyglutamate + NADPH + H+ (R04445, EC 1.2.1.88). Catalysed by 1-pyrroline-5-carboxylate dehydrogenase: prnC.
L-erythro-4-Hydroxyglutamate <=> L-4-Hydroxyglutamate semialdehyde. L-erythro-4-Hydroxyglutamate + NADH + H+ <=> L-4-Hydroxyglutamate semialdehyde + NAD+ + H2O (R05051, EC 1.2.1.88). Catalysed by 1-pyrroline-5-carboxylate dehydrogenase: prnC.
Glyoxylate <=> Glycolate. Glycolate + Acceptor <=> Glyoxylate + Reduced acceptor (R00476, EC 1.1.99.14). Catalysed by glycolate dehydrogenase FAD-linked subunit: BN159_5364.
Hydroxypyruvate <=> 2-Hydroxy-3-oxopropanoate (R01394, EC 5.3.1.22). Catalysed by hydroxypyruvate isomerase: BN159_2103.
Glycine <=> L-2-Amino-3-oxobutanoic acid. Acetyl-CoA + Glycine <=> CoA + L-2-Amino-3-oxobutanoic acid (R00371, EC 2.3.1.29). Catalysed by glycine C-acetyltransferase: kbl (BN159_1576).
Glycine <=> L-Threonine. L-Threonine <=> Glycine + Acetaldehyde (R00751, EC 4.1.2.48). Catalysed by threonine aldolase: ltaE (BN159_7828).
L-Threonine <=> L-2-Amino-3-oxobutanoic acid. L-Threonine + NAD+ <=> L-2-Amino-3-oxobutanoic acid + NADH + H+ (R01465, EC 1.1.1.103). Catalysed by threonine 3-dehydrogenase: tdh (BN159_1577).
(S)-Lactate <=> Acetate. (S)-Lactate + Oxygen <=> Acetate + CO2 + H2O (R00319, EC 1.13.12.4). Catalysed by lactate 2-monooxygenase: BN159_1048.
Acetate <=> Acetyl-CoA. ATP + Acetate + CoA <=> ADP + Acetyl-CoA + Orthophosphate (R00229, EC 6.2.1.13). Catalysed by acetate---CoA ligase (ADP-forming): BN159_4988.
Acetate <=> Acetyl adenylate. ATP + Acetate <=> Diphosphate + Acetyl adenylate (R00316, EC 6.2.1.1). Catalysed by acetyl-CoA synthetase: acs, BN159_2117, acsA.
Acetyl adenylate <=> Acetyl-CoA. Acetyl adenylate + CoA <=> AMP + Acetyl-CoA (R00236, EC 6.2.1.1). Catalysed by acetyl-CoA synthetase: acs, BN159_2117, acsA.
Acetaldehyde <=> Acetate. Acetaldehyde + NAD+ + H2O <=> Acetate + NADH + H+ (R00710, EC 1.2.1.3). Catalysed by aldehyde dehydrogenase (NAD+): dhaS, yfmT, BN159_6072, BN159_6862.
Acetaldehyde <=> Acetate. Acetaldehyde + NADP+ + H2O <=> Acetate + NADPH + H+ (R00711, EC 1.2.1.-). Catalysed by aldehyde dehydrogenase: BN159_7435.
Acetyl phosphate <=> Acetate. Acetyl phosphate + H2O <=> Acetate + Orthophosphate (R00317, EC 3.6.1.7). Catalysed by acylphosphatase: BN159_2817.
Pyruvate <=> Acetyl-CoA. Acetyl-CoA + Formate <=> CoA + Pyruvate (R00212, EC 2.3.1.54). Catalysed by formate C-acetyltransferase: pflB (BN159_5075).
Pyruvate <=> (R)-Lactate. (R)-Lactate + NAD+ <=> Pyruvate + NADH + H+ (R00704, EC 1.1.1.28). Catalysed by D-lactate dehydrogenase: ddh (BN159_6318).
Pyruvate <=> L-Cysteine. L-Cysteine + H2O <=> Hydrogen sulfide + Pyruvate + Ammonia (R00782, EC 4.4.1.1, 4.4.1.13). Catalysed by cystathionine gamma-lyase: cysA1; cysteine-S-conjugate beta-lyase: patB.
L-Cystine <=> Thiocysteine. L-Cystine + H2O <=> Pyruvate + Ammonia + Thiocysteine (R02408, EC 4.4.1.1, 4.4.1.13). Catalysed by cystathionine gamma-lyase: cysA1; cysteine-S-conjugate beta-lyase: patB.
L-Cysteate <=> 3-Sulfopyruvate. L-Cysteate + 2-Oxoglutarate <=> 3-Sulfopyruvate + L-Glutamate (R02433, EC 2.6.1.1). Catalysed by aspartate aminotransferase: aspC3, BN159_5869.
D-Alanine <=> D-Alanyl-D-alanine. ATP + 2 D-Alanine <=> ADP + Orthophosphate + D-Alanyl-D-alanine (R01150, EC 6.3.2.4). Catalysed by D-alanine-D-alanine ligase: ddl (BN159_2836).
Pyruvate <=> Mercaptopyruvate. Mercaptopyruvate + Thioredoxin <=> Hydrogen sulfide + Pyruvate + Thioredoxin disulfide (R03105, EC 2.8.1.2). Catalysed by thiosulfate/3-mercaptopyruvate sulfurtransferase: sseA (BN159_2600), cysA3 (BN159_4800).
Pyruvate <=> Acetate. Pyruvate + Ubiquinone + H2O <=> Acetate + Ubiquinol + CO2 (R03145, EC 1.2.5.1). Catalysed by pyruvate dehydrogenase (quinone): poxB2 (BN159_2162).
3-Sulfinylpyruvate <=> 3-Sulfino-L-alanine. 3-Sulfino-L-alanine + 2-Oxoglutarate <=> 3-Sulfinylpyruvate + L-Glutamate (R02619, EC 2.6.1.1). Catalysed by aspartate aminotransferase: aspC3, BN159_5869.
L-Cysteine + [Enzyme]-cysteine <=> [Enzyme]-S-sulfanylcysteine. [Enzyme]-cysteine + L-Cysteine <=> [Enzyme]-S-sulfanylcysteine + L-Alanine (R07460, EC 2.8.1.7). Catalysed by cysteine desulfurase: iscS1 (BN159_2917), iscS3 (BN159_4297), BN159_6278.
3-Sulfino-L-alanine <=> Hypotaurine. 3-Sulfino-L-alanine <=> Hypotaurine + CO2 (R02466, EC 4.1.1.15). Catalysed by glutamate decarboxylase: BN159_4069.
Taurine <=> L-Cysteate. L-Cysteate <=> Taurine + CO2 (R01682, EC 4.1.1.15). Catalysed by glutamate decarboxylase: BN159_4069.
Taurine <=> Sulfoacetaldehyde. Taurine + 2-Oxoglutarate <=> Sulfoacetaldehyde + L-Glutamate (R01684, EC 2.6.1.55). Catalysed by taurine---2-oxoglutarate transaminase: BN159_4187.
Mercaptopyruvate <=> L-Cysteine. L-Cysteine + 2-Oxoglutarate <=> Mercaptopyruvate + Glutamate (R00896, EC 2.6.1.1). Catalysed by aspartate aminotransferase: aspC3, BN159_5869.
Phosphoenolpyruvate <=> Pyruvate. Nucleoside triphosphate + Pyruvate <=> NDP + Phosphoenolpyruvate (R02320, EC 2.7.1.40). Catalysed by pyruvate kinase: pyk1, pyk3.
Phosphoenolpyruvate <=> Enolpyruvoyl-2-diphospho-5'-guanosine. Phosphoenolpyruvate + GTP <=> Enolpyruvoyl-2-diphospho-5'-guanosine + Diphosphate (R12646, EC 2.7.7.105). Catalysed by 2-phospho-L-lactate/phosphoenolpyruvate guanylyltransferase: cofC.
Enolpyruvoyl-2-diphospho-5'-guanosine <=> Dehydro coenzyme F420-0. Enolpyruvoyl-2-diphospho-5'-guanosine + 7,8-Didemethyl-8-hydroxy-5-deazariboflavin <=> GMP + Dehydro coenzyme F420-0 (R12648, EC 2.7.8.28). Catalysed by LPPG:FO 2-phospho-L-lactate transferase: cofD.
Dehydro coenzyme F420-0 <=> Coenzyme F420-0. Coenzyme F420-0 + FMN <=> Dehydro coenzyme F420-0 + Reduced FMN (R12720, EC 1.3.8.17). Catalysed by dehydro coenzyme F420 reductase / coenzyme F420-0:L-glutamate ligase / coenzyme F420-1:gamma-L-glutamate ligase: cofE.
Oxaloacetate <=> L-Aspartate. L-Aspartate + H2O + Oxygen <=> Oxaloacetate + Ammonia + Hydrogen peroxide (R00357, EC 1.4.3.16). Catalysed by L-aspartate oxidase: nadB.
2-Oxoglutarate <=> Succinyl-CoA. 2-Oxoglutarate + CoA + NAD+ <=> Succinyl-CoA + CO2 + NADH + H+ (R08549, EC 1.2.1.105). Catalysed by dihydrolipoyl dehydrogenase: lpd, BN159_6251; multifunctional 2-oxoglutarate metabolism enzyme: kgd.
D-Glutamate <=> D-Glutamine. D-Glutamine + H2O <=> D-Glutamate + Ammonia (R01579, EC 3.5.1.2). Catalysed by glutaminase: glsA; phosphoribosylformylglycinamidine synthase subunit PurQ / glutaminase: purQ.
(3S)-Citramalyl-CoA <=> (S)-2-Methylmalate. Succinyl-CoA + (S)-2-Methylmalate <=> Succinate + (3S)-Citramalyl-CoA (R03154, EC 2.8.3.22). Catalysed by itaconate CoA-transferase: BN159_6844.
trans,trans-Farnesyl diphosphate <=> (1E,4S,5E,7R)-Germacra-1(10),5-dien-11-ol. trans,trans-Farnesyl diphosphate + H2O <=> (1E,4S,5E,7R)-Germacra-1(10),5-dien-11-ol + Diphosphate (R07647, EC 4.2.3.22). Catalysed by germacradienol/geosmin synthase: cyc2 (BN159_2274).
5'-Methylthioadenosine <=> 5'-S-Methyl-5'-thioinosine. 5'-Methylthioadenosine + H2O <=> 5'-S-Methyl-5'-thioinosine + Ammonia (R09660, EC 3.5.4.31). Catalysed by 5-methylthioadenosine/S-adenosylhomocysteine deaminase: BN159_6486.
2-Hydroxy-2,4-pentadienoate <=> 2-Hydroxy-6-oxonona-2,4-diene-1,9-dioate. 2-Hydroxy-2,4-pentadienoate + Succinate <=> 2-Hydroxy-6-oxonona-2,4-diene-1,9-dioate + H2O (R02603, EC 3.7.1.14). Catalysed by 2-hydroxy-6-oxonona-2,4-dienedioate hydrolase: mhpC.
2-Methylpropanoyl-CoA <=> 2-Methylprop-2-enoyl-CoA. 2-Methylpropanoyl-CoA + Acceptor <=> 2-Methylprop-2-enoyl-CoA + Reduced acceptor (R02661, EC 1.3.8.5, 1.3.8.7). Catalysed by acyl-CoA dehydrogenase: BN159_0511, BN159_2441, BN159_5504, BN159_6881; short-chain 2-methylacyl-CoA dehydrogenase: yngJ1 (BN159_5499).
2-Methylprop-2-enoyl-CoA <=> (S)-3-Hydroxyisobutyryl-CoA. 2-Methylprop-2-enoyl-CoA + H2O <=> (S)-3-Hydroxyisobutyryl-CoA (R04224, EC 4.2.1.17). Catalysed by enoyl-CoA hydratase: BN159_1500, BN159_2949, BN159_4951, echA13, echA19; 3-hydroxyacyl-CoA dehydrogenase / enoyl-CoA hydratase / 3-hydroxybutyryl-CoA epimerase: BN159_1689.
(S)-3-Hydroxyisobutyrate <=> (S)-Methylmalonate semialdehyde. (S)-3-Hydroxyisobutyrate + NAD+ <=> (S)-Methylmalonate semialdehyde + NADH + H+ (R05066, EC 1.1.1.31). Catalysed by 3-hydroxyisobutyrate dehydrogenase: BN159_8095.
(S)-Methylmalonate semialdehyde <=> Propanoyl-CoA. (S)-Methylmalonate semialdehyde + CoA + NAD+ <=> Propanoyl-CoA + CO2 + NADH + H+ (R00935, EC 1.2.1.27). Catalysed by malonate-semialdehyde dehydrogenase (acetylating) / methylmalonate-semialdehyde dehydrogenase: iolA2.
(S)-Methylmalonate semialdehyde <=> Methylmalonate. (S)-Methylmalonate semialdehyde + NAD+ + H2O <=> Methylmalonate + NADH + H+ (R03869, EC 1.2.1.3). Catalysed by aldehyde dehydrogenase (NAD+): dhaS, yfmT, BN159_6072, BN159_6862.
(S)-Methylmalonate semialdehyde <=> L-3-Aminoisobutanoate. L-3-Aminoisobutanoate + 2-Oxoglutarate <=> (S)-Methylmalonate semialdehyde + L-Glutamate (R04188, EC 2.6.1.22). Catalysed by 4-aminobutyrate aminotransferase / (S)-3-amino-2-methylpropionate transaminase / 5-aminovalerate transaminase: gabT.
2-Methylpropanoyl-CoA <=> [Dihydrolipoyllysine-residue (2-methylpropanoyl)transferase] S-(2-methylpropanoyl)dihydrolipoyllysine. 2-Methylpropanoyl-CoA + Enzyme N6-(dihydrolipoyl)lysine <=> CoA + [Dihydrolipoyllysine-residue (2-methylpropanoyl)transferase] S-(2-methylpropanoyl)dihydrolipoyllysine (R02662, EC 2.3.1.168). Catalysed by 2-oxoisovalerate dehydrogenase E2 component (dihydrolipoyl transacylase): pdhC, BN159_4406.
Phenylpyruvate <=> 2-Hydroxyphenylacetate. Phenylpyruvate + Oxygen <=> 2-Hydroxyphenylacetate + CO2 (R01372, EC 1.13.11.27). Catalysed by 4-hydroxyphenylpyruvate dioxygenase: BN159_1814, hpd.
2-Phenylacetamide <=> Phenylacetic acid. 2-Phenylacetamide + H2O <=> Phenylacetic acid + Ammonia (R02540, EC 3.5.1.4). Catalysed by amidase: amiA2 (BN159_1325), BN159_1462.
Benzene-1,2,4-triol <=> 2-Maleylacetate. Benzene-1,2,4-triol + Oxygen <=> 2-Maleylacetate (R03891, EC 1.13.11.37). Catalysed by hydroxyquinol 1,2-dioxygenase: chqB (BN159_7412).
Benzene-1,2,4-triol <=> 3-Hydroxy-cis,cis-muconate. Benzene-1,2,4-triol + Oxygen <=> 3-Hydroxy-cis,cis-muconate (R04061, EC 1.13.11.37). Catalysed by hydroxyquinol 1,2-dioxygenase: chqB.
2,5-Dihydroxybenzoate <=> Maleylpyruvate. 2,5-Dihydroxybenzoate + Oxygen <=> Maleylpyruvate (R02656, EC 1.13.11.4). Catalysed by gentisate 1,2-dioxygenase: BN159_7506.
Maleylpyruvate <=> 3-Fumarylpyruvate (R03868, EC 5.2.1.4). Catalysed by maleylpyruvate isomerase: BN159_6522, BN159_7508.
3-Fumarylpyruvate <=> Fumarate + Pyruvate. 3-Fumarylpyruvate + H2O <=> Fumarate + Pyruvate (R01085, EC 3.7.1.5). Catalysed by acylpyruvate hydrolase: BN159_7507.
L-Phenylalanine <=> 2-Phenylacetamide. L-Phenylalanine + Oxygen <=> 2-Phenylacetamide + CO2 (R00698, EC 1.11.1.21). Catalysed by catalase-peroxidase: katG (BN159_1568).
L-Tyrosine + 3,4-Dihydroxy-L-phenylalanine <=> Dopaquinone. 3,4-Dihydroxy-L-phenylalanine + L-Tyrosine + Oxygen <=> Dopaquinone + 3,4-Dihydroxy-L-phenylalanine + H2O (R02078, EC 1.14.18.1). Catalysed by tyrosinase: melC2, BN159_7561.
Mandelonitrile <=> Prunasin. Prunasin + H2O <=> Mandelonitrile + D-Glucose (R02558, EC 3.2.1.21). Catalysed by beta-glucosidase: BN159_0566, BN159_2747, BN159_2867, BN159_5960, BN159_7281; beta-glucosidase: bglA1 (BN159_0769), BN159_5468, bglA3 (BN159_5767).
Prunasin <=> Amygdalin. Prunasin + D-Glucose <=> Amygdalin + H2O (R02985, EC 3.2.1.21). Catalysed by beta-glucosidase: BN159_0566, BN159_2747, BN159_2867, BN159_5960, BN159_7281; beta-glucosidase: bglA1, BN159_5468, bglA3.
